2702.442 (emmamglass/bacterialvaginosis_interactions): Fatty acid biosynthesis
Organism: Gardnerella vaginalis
33 reactions and 5 genes.
The model file names no subsystems; reactions are grouped by the subsystem or pathway that their identifiers have in BiGG, VMH, KEGG or MetaCyc, so a group may be only a fragment of its pathway.
The model names genes by KEGG entries, such as gvg:HMPREF0421_21228. These are probably homologs, not this organism's own genes.

- D-3-Hydroxydodecanoyl-[acp] + NADP <=> 3-oxododecanoyl-acp + NADPH in the cytosol. 3-Oxo-Dodecanoyl-[Acyl-Carrier Protein] Reductase (EC 1.1.1.100, 2.3.1.85, 2.3.1.86), encoded by gvg:HMPREF0421_21228.
- Decanoyl-ACP + Malonyl-acyl-carrierprotein- <=> CO2 + 3-oxododecanoyl-acp + ACP in the cytosol. 3-oxo-dodecanoyl-[acyl-carrier protein] synthase (EC 2.3.1.179, 2.3.1.180, 2.3.1.41), encoded by gvg:HMPREF0421_21228.
- Myristoyl-ACP + Malonyl-acyl-carrierprotein- <=> 3-oxohexadecanoyl-acp + ACP + CO2 in the cytosol. 3-oxoacyl-[acyl-carrier-protein] synthase (EC 2.3.1.179, 2.3.1.180, 2.3.1.41), encoded by gvg:HMPREF0421_21228.
- R-3-hydroxypalmitoyl-acyl-carrierprotein- + NADP + 2 H+ <=> NADPH + 3-oxohexadecanoyl-acp in the cytosol. (3R)-3-Hydroxypalmitoyl-[acyl-carrier-protein]:NADP+ oxidoreductase (EC 1.1.1.100, 2.3.1.85, 2.3.1.86), encoded by gvg:HMPREF0421_21228.
- Acetyl-ACP + Malonyl-acyl-carrierprotein- <=> Acetoacetyl-ACP + CO2 + ACP in the cytosol. Acetoacetyl-[Acyl-Carrier Protein] Synthase (EC 2.3.1.179, 2.3.1.180, 2.3.1.41), encoded by gvg:HMPREF0421_21228.
- (R)-3-Hydroxybutanoyl-[acyl-carrier protein] + NADP <=> NADPH + Acetoacetyl-ACP in the cytosol. (3R)-3-Hydroxybutanoyl-[acyl-carrier protein]:NADP+ oxidoreductase (EC 1.1.1.100, 2.3.1.85, 2.3.1.86), encoded by gvg:HMPREF0421_21228.
- hexadecanoyl-acp + H+ + Malonyl-acyl-carrierprotein- <=> 3-Oxostearoyl-[acp] + CO2 + ACP in the cytosol. 3-Oxoacyl-[Acyl-Carrier-Protein] Synthase Homolog (EC 2.3.1.-, 2.3.1.179, 2.3.1.41), encoded by gvg:HMPREF0421_21228.
- Dodecanoyl-ACP + Malonyl-acyl-carrierprotein- <=> CO2 + 3-oxotetradecanoyl-acp + ACP in the cytosol. Beta-Ketoacyl-Acp Synthetase (EC 2.3.1.179, 2.3.1.180, 2.3.1.41), encoded by gvg:HMPREF0421_21228.
- HMA + NADP <=> 3-oxotetradecanoyl-acp + NADPH in the cytosol. 3-Oxo-Meristoyl-[Acyl-Carrier Protein] Reductase (EC 1.1.1.100, 2.3.1.85, 2.3.1.86), encoded by gvg:HMPREF0421_21228.
- Malonyl-CoA + H+ + ACP <=> CoA + Malonyl-acyl-carrierprotein- in the cytosol. FabD (EC 2.3.1.39, 2.3.1.85, 2.3.1.86), encoded by gvg:HMPREF0421_21228.
- Octanoyl-ACP + Malonyl-acyl-carrierprotein- <=> 3-oxodecanoyl-acp + CO2 + ACP in the cytosol. 3-oxo-decanoyl-[acyl-carrier protein] synthase (EC 2.3.1.179, 2.3.1.180, 2.3.1.41), encoded by gvg:HMPREF0421_21228.
- (R)-3-Hydroxydecanoyl-[acyl-carrier protein] + NADP <=> NADPH + H+ + 3-oxodecanoyl-acp in the cytosol. (3R)-3-Hydroxydecanoyl-[acyl-carrier-protein]:NADP+ oxidoreductase (EC 1.1.1.100, 2.3.1.85, 2.3.1.86), encoded by gvg:HMPREF0421_21228.
- Acetyl-CoA + ACP <=> CoA + Acetyl-ACP in the cytosol. 3-oxoacyl-[acyl-carrier-protein] synthase III, beta-ketoacyl-ACP synthase III / 3-ketoacyl-acyl carrier protein synthase III (KAS III) (EC 2.3.1.179, 2.3.1.180, 2.3.1.38), encoded by gvg:HMPREF0421_21228.
- Butyryl-ACP + Malonyl-acyl-carrierprotein- <=> 3-Oxohexanoyl-[acp] + CO2 + ACP in the cytosol. 3-oxo-hexanoyl-[acyl-carrier protein] synthase (EC 2.3.1.179, 2.3.1.180, 2.3.1.41), encoded by gvg:HMPREF0421_21228.
- NADP + D-3-Hydroxyhexanoyl-[acp] <=> NADPH + 3-Oxohexanoyl-[acp] in the cytosol. 3-Hydroxyhexanoyl-[Acyl-Carrier Protein] Reductase (EC 1.1.1.100, 2.3.1.85, 2.3.1.86), encoded by gvg:HMPREF0421_21228.
- H+ + Hexanoyl-ACP + Malonyl-acyl-carrierprotein- <=> CO2 + 3-oxooctanoyl-acp + ACP in the cytosol. 3-oxo-octanoyl-[acyl-carrier protein] synthase (EC 2.3.1.179, 2.3.1.180, 2.3.1.41), encoded by gvg:HMPREF0421_21228.
- (R)-3-Hydroxyoctanoyl-[acyl-carrier protein] + NADP <=> 3-oxooctanoyl-acp + NADPH + H+ in the cytosol. (3R)-3-Hydroxyoctanoyl-[acyl-carrier-protein]:NADP+ oxidoreductase (EC 1.1.1.100, 2.3.1.85, 2.3.1.86), encoded by gvg:HMPREF0421_21228.
- Dodecanoyl-ACP + NAD <=> (2E)-Dodecenoyl-[acp] + NADH + 2 H+ in the cytosol. Trans Dodec-2-Enoyl-[Acp] Reductase (EC 1.3.1.9, 2.3.1.86), encoded by gvg:HMPREF0421_21228.
- D-3-Hydroxydodecanoyl-[acp] <=> H2O + (2E)-Dodecenoyl-[acp] in the cytosol. Fatty-Acid Synthase (EC 2.3.1.85, 2.3.1.86, 4.2.1.58), encoded by gvg:HMPREF0421_21228.
- Decanoyl-ACP + NAD <=> (2E)-Decenoyl-[acp] + NADH + 2 H+ in the cytosol. 2enoyl-acp reductase (c10:0) (EC 1.3.1.9, 2.3.1.86), encoded by gvg:HMPREF0421_21228.
- (R)-3-Hydroxydecanoyl-[acyl-carrier protein] <=> H2O + H+ + (2E)-Decenoyl-[acp] in the cytosol. Fatty-Acid Synthase (EC 2.3.1.85, 2.3.1.86, 4.2.1.58), encoded by gvg:HMPREF0421_21228.
- (R)-3-Hydroxyoctanoyl-[acyl-carrier protein] <=> (2E)-Octenoyl-[acp] + H2O in the cytosol. Fatty-Acid Synthase (EC 2.3.1.85, 2.3.1.86, 4.2.1.58), encoded by gvg:HMPREF0421_21228.
- Octanoyl-ACP + NAD <=> NADH + H+ + (2E)-Octenoyl-[acp] in the cytosol. Trans Oct-2-Enoyl-[Acp] Reductase (EC 1.3.1.9, 2.3.1.86), encoded by gvg:HMPREF0421_21228.
- HMA <=> (2E)-Tetradecenoyl-[acp] + H2O in the cytosol. Fatty-Acid Synthase (EC 2.3.1.85, 2.3.1.86, 4.2.1.59), encoded by gvg:HMPREF0421_21228.
- NAD + Myristoyl-ACP <=> NADH + 2 H+ + (2E)-Tetradecenoyl-[acp] in the cytosol. C-acyltransferase(decarboxylating, oxoacyl- and enoyl-reducing) (EC 1.3.1.9, 2.3.1.86), encoded by gvg:HMPREF0421_21228.
- NAD + hexadecanoyl-acp <=> (2E)-Hexadecenoyl-[acp] + NADH + H+ in the cytosol. 2enoyl-acp reductase (c16:0) (EC 1.3.1.9, 2.3.1.86), encoded by gvg:HMPREF0421_21228.
- 2 H+ + R-3-hydroxypalmitoyl-acyl-carrierprotein- <=> H2O + (2E)-Hexadecenoyl-[acp] in the cytosol. Fatty-Acid Synthase (EC 2.3.1.85, 2.3.1.86, 4.2.1.61), encoded by gvg:HMPREF0421_21228.
- Hexanoyl-ACP + NAD <=> (2E)-Hexenoyl-[acp] + NADH + H+ in the cytosol. Trans Hex-2-Enoyl-[Acp]-Reductase (EC 1.3.1.9, 2.3.1.86), encoded by gvg:HMPREF0421_21228.
- D-3-Hydroxyhexanoyl-[acp] <=> H2O + (2E)-Hexenoyl-[acp] in the cytosol. Fatty-Acid Synthase (EC 2.3.1.85, 2.3.1.86, 4.2.1.58), encoded by gvg:HMPREF0421_21228.
- Butyryl-ACP + NAD <=> But-2-enoyl-[acyl-carrier protein] + NADH + 2 H+ in the cytosol. 2enoyl-acp reductase (c4:0) (EC 1.3.1.9, 2.3.1.86), encoded by gvg:HMPREF0421_21228.
- (R)-3-Hydroxybutanoyl-[acyl-carrier protein] <=> H2O + But-2-enoyl-[acyl-carrier protein] in the cytosol. Crotonoyl-[Acyl-Carrier-Protein] Hydratase (EC 4.2.1.58), encoded by gvg:HMPREF0421_21228.
- ATP + Acetyl-CoA + H2CO3 => ADP + Phosphate + H+ + Malonyl-CoA in the cytosol. ACCOACr (EC 6.4.1.2), encoded by gvg:HMPREF0421_21230.
- Palmitate + ATP + CoA => Palmitoyl-CoA + PPi + AMP + H+ in the cytosol. Acyl-Coenzyme A Ligase (EC 6.2.1.3), encoded by gvh:HMPREF9231_0834 or gvh:HMPREF9231_0620 or gvg:HMPREF0421_20805.